Organism: Saccharomyces cerevisiae
Category: Metabolite Pathway / Metabolic

Description:
The biosynthesis of cardiolipin (CL) begins in the endoplasmic reticulum. Glycerone phosphate interacts with an NADPH resulting in the release of NADP and glycerol 3-phosphate. Glycerol 3-phosphate reacts with glycerol-3-phosphate O-acyltransferase resulting in the release of 1-acyl-sn-glycerol 3-phosphate (lysophosphatidic acid or LysoPA). The resulting compound reacts with an acyl-CoA via lysophosphatidate acyltransferase, resulting in the release of a phosphatidic acid (PA or 1,2-diacyl-sn-glycerol 3-phosphate). Phosphatidic acid is transported to the mitochondrial outer membrane. Once in, it gets transported into the mitochondrial inner membrane. The phosphatidic acid reacts with cytidine triphosphate through a phosphatidate cytidyltransferase resulting in the release of a CDP-diacylglycerol (CDP-DG). The resulting compound reacts with a glycerol 3-phosphate through a CDP-diacylglycerol-glycerol-3-phosphate 3-phosphatidyltransferase resulting in the release of cytidine monophosphate and phosphatidylglycerophosphate (PGP). PGP reacts with phosphatidylglycerophosphatase GEP4 resulting in the release of phosphatidylglycerol (PG). PG reacts with a CDP-DG through a cardiolipin synthase resulting in the release of CL and cytidine monophosphate. Cardiolipin remodelling begins with the removal of an acyl chain to form 1-monolysocardiolipin (1-MLCL) via the lipase Cld1p. This is followed by the enzyme Taz1p transferring an acyl chain from a phospholipid (e.g. phosphatidylcholine) to reform cardiolipin.

Reactions:
1. Hydrogen Ion + Glycerone phosphate + NADPH => NADP + Glycerol 3-phosphate
2. (2E)-Hexadecenoyl-CoA + Glycerol 3-phosphate => Coenzyme A + 1-palmitoylglycerol 3-phosphate; catalyst: Glycerol-3-phosphate O-acyltransferase (GPT2, SCT1)
3. Palmityl-CoA + 1-palmitoylglycerol 3-phosphate => Coenzyme A + PA(14:1(9Z)/15:1(11Z)); catalyst: oleoyl-CoA: lysophosphatidate acyltransferase (LOA1, ALE1, TGL4, SLC1, TGL5)
4. Transport: PA(14:1(9Z)/15:1(11Z)) [Mitochondrial Outer Membrane] => PA(14:1(9Z)/15:1(11Z)) [Inner Membrane]; transporter: Ups1/Mdm35p heterodimer (UPS1, MDM35)
5. Transport: PA(14:1(9Z)/15:1(11Z)) [Endoplasmic Reticulum] => PA(14:1(9Z)/15:1(11Z)) [Mitochondrial Outer Membrane]; transporter: ERMES COMPLEX (MMM1, MDM12, MDM10, MDM34)
6. Cytidine triphosphate + Hydrogen Ion + PA(14:1(9Z)/15:1(11Z)) => Pyrophosphate + CDP-DG(14:1(9Z)/15:1(11Z)); catalyst: Phosphatidate cytidylyltransferase (CDS1, TAM41); EC 2.7.7.41
7. Glycerol 3-phosphate + CDP-DG(14:1(9Z)/15:1(11Z)) => Cytidine monophosphate + PGP(16:0/16:0) + Hydrogen Ion; catalyst: CDP-diacylglycerol--glycerol-3-phosphate 3-phosphatidyltransferase (PGS1); EC 2.7.8.5
8. Water + PGP(16:0/16:0) => PG(16:0/16:0) + Phosphate; catalyst: Phosphatidylglycerophosphatase GEP4, mitochondrial (GEP4); EC 3.1.3.27
9. PG(16:0/16:0) + CDP-DG(16:1(11Z)/27:1(9Z)) => Cytidine monophosphate + Hydrogen Ion + CL(14:1(9Z)/15:1(11Z)/16:1(11Z)/27:1(9Z)); catalyst: Cardiolipin synthase (CMP-forming) (CRD1); EC 2.7.8.41
10. CL(14:1(9Z)/15:1(11Z)/16:1(11Z)/27:1(9Z)) => CL(14:1(9Z)/15:1(11Z)/16:1(11Z)/27:1(9Z)) (the change is not specified)
11. CL(14:1(9Z)/15:1(11Z)/16:1(11Z)/27:1(9Z)) => 1-MLCL(0:0/16:0/16:0/16:0); catalyst: lipase Cldp1 (CENPK1137D_3078)
12. 1-MLCL(0:0/16:0/16:0/16:0) => 2-MLCL(16:0/16:0/16:0/0:0)
13. 2-MLCL(16:0/16:0/16:0/0:0) => 2-MLCL(16:0/16:0/16:0/0:0) (the change is not specified)
14. 2-MLCL(16:0/16:0/16:0/0:0) => CL(14:1(9Z)/15:1(11Z)/16:1(11Z)/27:1(9Z)); catalyst: transacylase Taz1p (CENPK1137D_1833)

Proteins:
Glycerol-3-phosphate O-acyltransferase 2 (GPT2, P36148); Glycerol-3-phosphate O-acyltransferase 1 (SCT1, P32784); acyl-CoA:lyso-phospholipid acyltransferase (ALE1, Q08548); Probable 1-acyl-sn-glycerol-3-phosphate acyltransferase (SLC1, P33333); Lipase 4 (TGL4, P36165); Lysophosphatidic acid:oleoyl-CoA acyltransferase 1 (LOA1, Q06508); Lipase 5 (TGL5, Q12043); CDP-diacylglycerol--glycerol-3-phosphate 3-phosphatidyltransferase (PGS1, P25578); Phosphatidate cytidylyltransferase, mitochondrial (TAM41, P53230); Phosphatidylglycerophosphatase GEP4, mitochondrial (GEP4, P38812); Protein UPS1, mitochondrial (UPS1, Q05776); Mitochondrial distribution and morphology protein 34 (MDM34, P53083); Phosphatidate cytidylyltransferase (CDS1, P38221); Mitochondrial distribution and morphology protein 35 (MDM35, O60200); Maintenance of mitochondrial morphology protein 1 (MMM1, P41800); Mitochondrial distribution and morphology protein 10 (MDM10, P18409); Mitochondrial distribution and morphology protein 12 (MDM12, Q92328); Cardiolipin synthase (CMP-forming) (CRD1, Q07560); lipase Cldp1 (CENPK1137D_3078, N1P9W4); transacylase Taz1p (CENPK1137D_1833, N1NWI7)

Metabolites:
(2E)-Hexadecenoyl-CoA; 1-MLCL(0:0/16:0/16:0/16:0); 1-palmitoylglycerol 3-phosphate; 2-MLCL(16:0/16:0/16:0/0:0); CDP-DG(14:1(9Z)/15:1(11Z)); CDP-DG(16:1(11Z)/27:1(9Z)); CL(14:1(9Z)/15:1(11Z)/16:1(11Z)/27:1(9Z)); Coenzyme A; Cytidine monophosphate; Cytidine triphosphate; Glycerol 3-phosphate; Glycerone phosphate; Hydrogen Ion; NADP; NADPH; PA(14:1(9Z)/15:1(11Z)); PG(16:0/16:0); PGP(16:0/16:0); Palmityl-CoA; Phosphate; Pyrophosphate; Water

References:
PMID 8196651, PMID 7961476, PMID 15210723, PMID 7476212, PMID 8789261, PMID 9169874, PMID 11544256, PMID 8196765, PMID 24374639, PMID 7608137, PMID 1332308, PMID 8972579, PMID 8203164

Pathway: Cardiolipin Biosynthesis CL(14:1(9Z)/15:1(11Z)/16:1(11Z)/27:1(9Z)) (SMP0010012, PW010870)